Phenylalanine metabolism in Arcobacter sp. L
Subsystem of Path2Models BMID000000140686, a genome-scale metabolic model of Arcobacter sp. L. It holds 10 reactions and 9 genes.
The model assigns no subsystems; reactions are grouped by the KEGG pathway of their KEGG reaction, so a group may be only a fragment of its pathway. Arrows are two-way because the pipeline did not curate directions.

reaction | equation | compartment | EC | gene rule | PMID
R02601 | H2O + 2-Hydroxy-2,4-pentadienoate ⇌ 4-hydroxy-2-oxopentanoate | intracellular | 4.2.1.-, 4.2.1.80 | ABLL_2444 | -
4-hydroxy-2-oxopentanoate pyruvate-lyase (acetaldehyde-forming) | pyruvate + acetaldehyde ⇌ 4-hydroxy-2-oxopentanoate | intracellular | 4.1.3.39 | ABLL_1976 or ABLL_2442 | -
L-Phenylalanine:2-oxoglutarate aminotransferase | 2-oxoglutarate + L-phenylalanine ⇌ keto-phenylpyruvate + L-glutamate | intracellular | 2.6.1.1, 2.6.1.24, 2.6.1.42, 2.6.1.5, 2.6.1.57, 2.6.1.58, 2.6.1.60, 2.6.1.7, 2.6.1.9 | ABLL_2603 or ABLL_1145 | -
D-phenylalanine:acceptor oxidoreductase (deaminating) | H2O + D-phenylalanine zwitterion + an oxidized electron acceptor ⇌ NH4(+) + keto-phenylpyruvate + AH2 | intracellular | 1.4.99.1 | ABLL_0972 | -
L-phenylalanine:NAD+ oxidoreductase (deaminating) | H2O + NAD(+) + L-phenylalanine ⇌ H(+) + NADH(2-) + NH4(+) + keto-phenylpyruvate | intracellular | 1.4.1.20, 1.4.1.9 | ABLL_1145 or ABLL_2603 | -
(S)-3-hydroxyacyl-CoA:NAD+ oxidoreductase | H(+) + NADH(2-) + 3-oxoadipyl-CoA(5-) ⇌ 3-hydroxyadipyl-CoA + NAD(+) | intracellular | 1.1.1.157, 1.1.1.35 | ABLL_0112 or ABLL_1922 | -
(3S)-3-hydroxyacyl-CoA hydro-lyase | H2O + 2,3-didehydroadipoyl-CoA ⇌ 3-hydroxyadipyl-CoA | intracellular | 4.2.1.17 | ABLL_1922 | -
acetaldehyde:NAD+ oxidoreductase (CoA-acetylating) | H(+) + NADH(2-) + acetyl-CoA(4-) ⇌ CoA + acetaldehyde + NAD(+) | intracellular | 1.2.1.10 | ABLL_2443 | -
L-Phenylalanine:oxygen oxidoreductase (deaminating) | H2O + dioxygen + L-phenylalanine ⇌ NH4(+) + keto-phenylpyruvate + hydrogen peroxide | intracellular | 1.4.3.2 | ABLL_1145 or ABLL_2603 | -
L-phenylalanine:pyruvate aminotransferase | pyruvate + L-phenylalanine ⇌ keto-phenylpyruvate + L-alanine zwitterion | intracellular | 2.6.1.58 | ABLL_1145 or ABLL_2603 | -